One subsystem of AGORA2 Escherichia coli P0304799 3, a genome-scale metabolic model of Escherichia coli P0304799 3, version 2.01: 185 reactions and 4 genes.

1. 1-hydroxy S-ibuprofen beta-glucuronidase
   1-hydroxy S-ibuprofen-glucuronide + H2O → 1-hydroxy S-ibuprofen + D-glucuronate + H+  (cytosol)
   Genes: 1125651.3.2277_56.peg

2. 1-OH-midazolam-glucuronide beta-glucuronidase
   1-OH-midazolam-glucuronide + H2O → 1-OH-midazolam + D-glucuronate  (cytosol)
   Genes: 1125651.3.2277_56.peg

3. 2-hydroxy-atorvastatin-acyl-glucuronide beta-glucuronidase
   2-hydroxy-atorvastatin-acyl-glucuronide + H2O → 2-hydroxy-atorvastatin-acid / ortho-hydroxy-atorvastatin acid + D-glucuronate + H+  (cytosol)
   Genes: 1125651.3.2277_56.peg

4. 2-hydroxy-atorvastatin-lactone-glucuronide beta-glucuronidase
   2-hydroxy-atorvastatin-lactone-glucuronide + H2O → 2-hydroxy-atorvastatin-lactone / ortho-hydroxy-atorvastatin lactone + D-glucuronate  (cytosol)
   Genes: 1125651.3.2277_56.peg

5. 2-hydroxy-S-ibuprofen beta-glucuronidase
   2-hydroxy S-ibuprofen-glucuronide + H2O → 2-hydroxy-S-ibuprofen + D-glucuronate + H+  (cytosol)
   Genes: 1125651.3.2277_56.peg

6. 2-Hydroxy Carbamazepine Glucuronide beta-glucuronidase
   2-Hydroxy Carbamazepine Glucuronide + H2O → 2-Hydroxycarbamazepine + D-glucuronate  (cytosol)
   Genes: 1125651.3.2277_56.peg

7. 2-Hydroxymetronidazole Glucuronide beta-glucuronidase
   2-Hydroxymetronidazole Glucuronide + H2O → 2-Hydroxymetronidazole + D-glucuronate  (cytosol)
   Genes: 1125651.3.2277_56.peg

8. 3-hydroxy S-ibuprofen beta-glucuronidase
   3-hydroxy S-ibuprofen-glucuronide + H2O → 3-hydroxy S-ibuprofen + D-glucuronate + H+  (cytosol)
   Genes: 1125651.3.2277_56.peg

9. 3-Hydroxy Carbamazepine Glucuronide beta-glucuronidase
   3-Hydroxy Carbamazepine Glucuronide + H2O → 3-Hydroxycarbamazepine + D-glucuronate  (cytosol)
   Genes: 1125651.3.2277_56.peg

10. 3-Hydroxydesloratadine Glucuronide beta-glucuronidase
   3-Hydroxydesloratadine Glucuronide + H2O → 3-Hydroxydesloratadine + D-glucuronate  (cytosol)
   Genes: 1125651.3.2277_56.peg

11. 3-Hydroxy N-Desethylamiodarone Glucuronide (3-Hydroxy_MDEA_Glc) (M15) beta-glucuronidase
   3-Hydroxy N-Desethylamiodarone Glucuronide (3-Hydroxy_MDEA_Glc) (M15) + H2O → 3-Hydroxy N-Desethylamiodarone (3-Hydroxy_MDEA) (M8) + D-glucuronate  (cytosol)
   Genes: 1125651.3.2277_56.peg

12. 3-Hydroxymorphinan O-Glucuronide beta-glucuronidase
   3-Hydroxymorphinan O-Glucuronide + H2O → 3-Hydroxymorphinan + D-glucuronate  (cytosol)
   Genes: 1125651.3.2277_56.peg

13. 4-Dehydroxytempol 1-O-Glucuronide beta-glucuronidase
   4-Dehydroxytempol 1-O-Glucuronide + H2O → 4-Dehydroxytempol + D-glucuronate + H+  (cytosol)
   Genes: 1125651.3.2277_56.peg

14. 4-OH-midazolam-glucuronide beta-glucuronidase
   4-OH-midazolam-glucuronide + H2O → 4-OH-midazolam + D-glucuronate  (cytosol)
   Genes: 1125651.3.2277_56.peg

15. 4-Hydroxydiclofenac Glucuronide beta-glucuronidase
   4-Hydroxydiclofenac Glucuronide + H2O → 4-Hydroxydiclofenac + D-glucuronate + H+  (cytosol)
   Genes: 1125651.3.2277_56.peg

16. 4-Hydroxybenzyl Ketoprofen Glucuronide beta-glucuronidase
   4-Hydroxybenzyl Ketoprofen Glucuronide + H2O → 4-Hydroxybenzyl Ketoprofen + D-glucuronate + H+  (cytosol)
   Genes: 1125651.3.2277_56.peg

17. 4-Hydroxy Levamisole Glucuronide beta-glucuronidase
   4-Hydroxy Levamisole Glucuronide + H2O → 4-Hydroxy Levamisole (M1) + D-glucuronate  (cytosol)
   Genes: 1125651.3.2277_56.peg

18. 4-Hydroxymethamphetamine Glucuronide beta-glucuronidase
   4-Hydroxymethamphetamine Glucuronide + H2O → 4-Hydroxymethamphetamine + D-glucuronate + H+  (cytosol)
   Genes: 1125651.3.2277_56.peg

19. 4-Hydroxypropranolol Glucuronide beta-glucuronidase
   4-Hydroxypropranolol Glucuronide + H2O → 4-Hydroxypropanolol + D-glucuronate  (cytosol)
   Genes: 1125651.3.2277_56.peg

20. 4-Hydroxy Triazolam Glucuronide beta-glucuronidase
   4-Hydroxy Triazolam Glucuronide + H2O → 4-Hydroxytriazolam + D-glucuronate  (cytosol)
   Genes: 1125651.3.2277_56.peg

21. 4-Hydroxyvoriconazole Glucuronide beta-glucuronidase
   4-Hydroxyvoriconazole Glucuronide + H2O → 4-Hydroxyvoriconazole + D-glucuronate + H+  (cytosol)
   Genes: 1125651.3.2277_56.peg

22. Dihydrouracil Dehydrogenase (NADP) (5,6-dihydro-fluorouracil)
   5,6-Dihydro-5-fluorouracil + NADP+ ⇌ 5-Fluorouracil + H+ + NADPH  (cytosol)
   Genes: 1125651.3.2814_36.peg

23. 5-hydroxy-fluvastatin-glucuronide beta-glucuronidase
   5-hydroxy-fluvastatin-glucuronide + H2O → 5-hydroxy-fluvastatin + D-glucuronate  (cytosol)
   Genes: 1125651.3.2277_56.peg

24. 5-Hydroxy-Sulfapyridine-O-Glucuronide beta-glucuronidase
   5-Hydroxy-Sulfapyridine-O-Glucuronide + H2O → 5-Hydroxy-Sulfapyridine + D-glucuronate + H+  (cytosol)
   Genes: 1125651.3.2277_56.peg

25. 6-beta-OH-gliclazide-glucuronide beta-glucuronidase
   6-beta-OH-gliclazide-glucuronide + H2O → 6-beta-OH-gliclazide + D-glucuronate  (cytosol)
   Genes: 1125651.3.2277_56.peg

26. 6-hydroxy-fluvastatin-glucuronide beta-glucuronidase
   6-hydroxy-fluvastatin-glucuronide + H2O → 6-hydroxy-fluvastatin + D-glucuronate  (cytosol)
   Genes: 1125651.3.2277_56.peg

27. 7-beta-OH-gliclazide beta-glucuronidase
   7-beta-OH-gliclazide-glucuronide + H2O → 7-beta-OH-gliclazide + D-glucuronate  (cytosol)
   Genes: 1125651.3.2277_56.peg

28. 7-hydroxy-Efavirenz Glucuronide beta-glucuronidase
   7-hydroxy-Efavirenz Glucuronide + H2O → 7-hydroxy-Efavirenz + D-glucuronate + H+  (cytosol)
   Genes: 1125651.3.2277_56.peg

29. 8 14-Dihydroxyefavirenz Glucuronide beta-glucuronidase
   8,14-Dihydroxyefavirenz Glucuronide + H2O → 8,14-Dihydroxyefavirenz + D-glucuronate + H+  (cytosol)
   Genes: 1125651.3.2277_56.peg

30. 8-hydroxy-Efavirenz Glucuronide beta-glucuronidase
   8-hydroxy-Efavirenz Glucuronide + H2O → 8-hydroxy-Efavirenz + D-glucuronate + H+  (cytosol)
   Genes: 1125651.3.2277_56.peg

31. 5-aminosalicylic acid acetylation
   5-Aminosalicylic Acid (Mesalamine) + Acetyl-CoA → N-Acetyl-5-Aminosalicylic Acid + CoA  (cytosol)
   Genes: 1125651.3.2092_48.peg

32. Acetaminophen glucuronide beta-glucuronidase
   Acetaminophen glucuronide + H2O → acetaminophen/ paracetamol + D-glucuronate  (cytosol)
   Genes: 1125651.3.2277_56.peg

33. Acetaminophen Glucuronide beta-glucuronidase
   Acetaminophen Glucuronide + H2O → acetaminophen/ paracetamol + D-glucuronate  (cytosol)
   Genes: 1125651.3.2277_56.peg

34. Acetyl 4-Aminobenzoylglycine Glucuronide beta-glucuronidase
   Acetyl 4-Aminobenzoylglycine Glucuronide + H2O → Acetyl 4-Aminobenzoylglycine + D-glucuronate  (cytosol)
   Genes: 1125651.3.2277_56.peg

35. Glycerone Phosphate Phosphohydrolase (Fostamatinib), periplasmatic
   O2 [periplasm] + R788 (Fostamatinib) [periplasm] → CO2 [periplasm] + H+ [cytosol] + phosphate [cytosol] + R406 [periplasm]

36. 4-Hydroxyalprazolam Glucuronide beta-glucuronidase
   4-Hydroxyalprazolam Glucuronide + H2O → 4-Hydroxyalprazolam + D-glucuronate  (cytosol)
   Genes: 1125651.3.2277_56.peg

37. Alpha-Hydroxyalprazolam Glucuronide beta-glucuronidase
   Alpha-Hydroxyalprazolam Glucuronide + H2O → Alpha-Hydroxyalprazolam + D-glucuronate  (cytosol)
   Genes: 1125651.3.2277_56.peg

38. Desmethylalfentanil Glucuronide (AM14 Glucuronide) beta-glucuronidase
   Desmethylalfentanil Glucuronide (AM14 Glucuronide) + H2O → Desmethylalfentanil (AM14) + D-glucuronate + H+  (cytosol)
   Genes: 1125651.3.2277_56.peg

39. AM1c-glucuronide (cyclosporine) beta-glucuronidase
   AM1c-glucuronide (cyclosporine) + H2O → AM1c (cyclosporine) + D-glucuronate  (cytosol)
   Genes: 1125651.3.2277_56.peg

40. N-(4-Hydroxyphenyl)Propanamide Glucuronide (AM5 Glucuronide) beta-glucuronidase
   N-(4-Hydroxyphenyl)Propanamide Glucuronide (AM5 Glucuronide) + H2O → N-(4-Hydroxyphenyl)Propanamide (AM5) + D-glucuronate + H+  (cytosol)
   Genes: 1125651.3.2277_56.peg

41. Desmethylnoralfentanil Glucuronide (AM6 Glucuronide) beta-glucuronidase
   Desmethylnoralfentanil Glucuronide (AM6 Glucuronide) + H2O → Desmethylnoralfentanil (AM6) + D-glucuronate + H+  (cytosol)
   Genes: 1125651.3.2277_56.peg

42. Carboxylamiodarone Glucuronide (M19) beta-glucuronidase
   Carboxylamiodarone Glucuronide (M19) + H2O → Carboxylamiodarone (M12) + D-glucuronate + H+  (cytosol)
   Genes: 1125651.3.2277_56.peg

43. Amiodarone Glucuronide (M16) beta-glucuronidase
   Amiodarone Glucuronide (M16) + H2O → Amiodarone + D-glucuronate + H+  (cytosol)
   Genes: 1125651.3.2277_56.peg

44. Amantadine M6 Glucuronide beta-glucuronidase
   Amantadine M6 Glucuronide + H2O → Oxidation Product Of M3 M6 + D-glucuronate  (cytosol)
   Genes: 1125651.3.2277_56.peg

45. 4-Aminobenzoylglycine Glucuronide beta-glucuronidase
   4-Aminobenzoylglycine Glucuronide + H2O → 4-Aminobenzoylglycine + D-glucuronate  (cytosol)
   Genes: 1125651.3.2277_56.peg

46. atorvastatin-acyl-glucuronide / G2 beta-glucuronidase
   atorvastatin-acyl-glucuronide / G2 → atorvastatin-lactone + D-glucuronate  (cytosol)
   Genes: 1125651.3.2277_56.peg

47. atorvastatin-ether-glucuronide -G1 beta-glucuronidase
   atorvastatin-ether-glucuronide -G1 + 2 H2O → atorvastatin-acid + 2 D-glucuronate  (cytosol)
   Genes: 1125651.3.2277_56.peg

48. atorvastatin-lactone-ether-glucuronide / G3 beta-glucuronidase
   atorvastatin-lactone-ether-glucuronide / G3 + H2O → atorvastatin-lactone + D-glucuronate  (cytosol)
   Genes: 1125651.3.2277_56.peg

49. Bis-(P-Hydroxy-Phenyl)-Pyridyl-2-Methane Glucuronide beta-glucuronidase
   Bis-(P-Hydroxy-Phenyl)-Pyridyl-2-Methane Glucuronide + H2O → (Bis-(P-Hydroxyphenyl)-Pyridyl-2-Methane + D-glucuronate + H+  (cytosol)
   Genes: 1125651.3.2277_56.peg

50. BILR M10 beta-glucuronidase
   BILR M10 + H2O → BILR 355 + D-glucuronate + H+  (cytosol)
   Genes: 1125651.3.2277_56.peg

51. BILR M12 beta-glucuronidase
   BILR M12 + H2O → BILR M7 + D-glucuronate + H+  (cytosol)
   Genes: 1125651.3.2277_56.peg

52. BILR M15 beta-glucuronidase
   BILR M15 + H2O → BILR M14 + D-glucuronate + H+  (cytosol)
   Genes: 1125651.3.2277_56.peg

53. BILR M16 beta-glucuronidase
   BILR M16 + H2O → BILR 355 + D-glucuronate + H+  (cytosol)
   Genes: 1125651.3.2277_56.peg

54. Bosentan Glucuronide beta-glucuronidase
   Bosentan Glucuronide + H2O → Bosentan + D-glucuronate + H+  (cytosol)
   Genes: 1125651.3.2277_56.peg

55. Benzoic Acid Glucuronide beta-glucuronidase
   Benzoic Acid Glucuronide + H2O → benzoate + D-glucuronate + H+  (cytosol)
   Genes: 1125651.3.2277_56.peg

56. Chloramphenicol Microbiota nitroreduction, periplasmatic
   Chloramphenicol [periplasm] + H+ [cytosol] + NADPH [cytosol] ⇌ H2O [cytosol] + NADP+ [cytosol] + Nitrosochloramphenicol [periplasm]

57. S-carboxy ibuprofen beta-glucuronidase
   S-carboxy ibuprofen glucuronide + H2O → S-carboxy ibuprofen + D-glucuronate + H+  (cytosol)
   Genes: 1125651.3.2277_56.peg

58. Carbamazepine Glucuronide beta-glucuronidase
   Carbamazepine Glucuronide + H2O → Carbamazepine + D-glucuronate  (cytosol)
   Genes: 1125651.3.2277_56.peg

59. Cytochrome Cbb3 oxidase (Ubiquinol), periplasmatic
   4 H+ [cytosol] + 0.5 O2 [cytosol] + Ubiquinol-8 [cytosol] → H2O [cytosol] + 4 H+ [periplasm] + Ubiquinone-8 [cytosol]

60. CD6168 Glucuronide beta-glucuronidase
   CD6168 Glucuronide + H2O → CD6168 + D-glucuronate + 2 H+  (cytosol)
   Genes: 1125651.3.2277_56.peg

61. Chloramphenicol 3-Glucuronide beta-glucuronidase
   Chloramphenicol 3-Glucuronide + H2O → Chloramphenicol + D-glucuronate  (cytosol)
   Genes: 1125651.3.2277_56.peg

62. Carboxycelecoxib Glucuronide beta-glucuronidase
   Carboxycelecoxib Glucuronide + H2O → Carboxycelecoxib + D-glucuronate + H+  (cytosol)
   Genes: 1125651.3.2277_56.peg

63. Celecoxib Glucuronide beta-glucuronidase
   Celecoxib Glucuronide + H2O → Celecoxib + D-glucuronate  (cytosol)
   Genes: 1125651.3.2277_56.peg

64. Clopidogrel Acyl-Beta-D-Glucuronide beta-glucuronidase
   Clopidogrel Acyl-Beta-D-Glucuronide + H2O → Clopidogrel Carboxylic Acid + D-glucuronate  (cytosol)
   Genes: 1125651.3.2277_56.peg

65. cerivastatin-M1-glucuronide beta-glucuronidase
   cerivastatin-M1-glucuronide + H2O → cerivastatin-M1 + D-glucuronate  (cytosol)
   Genes: 1125651.3.2277_56.peg

66. cerivastatin-M23-glucuronide beta-glucuronidase
   cerivastatin-M23-glucuronide + H2O → cerivastatin-M23 + D-glucuronate  (cytosol)
   Genes: 1125651.3.2277_56.peg

67. Clonazepam Microbiota nitroreduction, periplasmatic
   Clonazepam [periplasm] + 3 H+ [cytosol] + 3 NADPH [cytosol] ⇌ 7-Aminoclonazepam [periplasm] + 2 H2O [cytosol] + 3 NADP+ [cytosol]

68. Deaminated Amiodarone Glucuronide (M14) beta-glucuronidase
   Deaminated Amiodarone Glucuronide (M14) + H2O → Deaminated Amiodarone (M5) + D-glucuronate  (cytosol)
   Genes: 1125651.3.2277_56.peg

69. Diclofenac Acyl Glucuronide beta-glucuronidase
   Diclofenac Acyl Glucuronide + H2O → Diclofenac + D-glucuronate + H+  (cytosol)
   Genes: 1125651.3.2277_56.peg

70. Di-N-Desethylamiodarone Glucuronide Conjugate (DDEA_Glc) beta-glucuronidase
   Di-N-Desethylamiodarone Glucuronide Conjugate (DDEA_Glc) + H2O → Di-N-Desethylamiodarone (DDEA) + D-glucuronate  (cytosol)
   Genes: 1125651.3.2277_56.peg

71. Desmethylastemozole Glucuronide beta-glucuronidase
   Desmethylastemozole Glucuronide + H2O → Desmethylastemizole + D-glucuronate  (cytosol)
   Genes: 1125651.3.2277_56.peg

72. Digoxin 16-Glucuronide beta-glucuronidase
   Digoxin 16-Glucuronide + H2O → Digoxin + D-glucuronate + H+  (cytosol)
   Genes: 1125651.3.2277_56.peg

73. Deleobuvir Glucuronide beta-glucuronidase
   Deleobuvir Glucuronide + H2O → Deleobuvir + D-glucuronate + 2 H+  (cytosol)
   Genes: 1125651.3.2277_56.peg

74. Donepezil Metabolite M11 beta-glucuronidase
   Donepezil Metabolite M11 + H2O → 6-O-Desmethyldonepezil + D-glucuronate  (cytosol)
   Genes: 1125651.3.2277_56.peg

75. Donepezil Metabolite M12 beta-glucuronidase
   Donepezil Metabolite M12 + H2O → 5-O-Desmethyl Donepezil + D-glucuronate  (cytosol)
   Genes: 1125651.3.2277_56.peg

76. Donepezil Metabolite M13 beta-glucuronidase
   Donepezil Metabolite M13 + H2O → Donepezil Metabolite M9 + D-glucuronate  (cytosol)
   Genes: 1125651.3.2277_56.peg

77. Donepezil Metabolite M14 beta-glucuronidase
   Donepezil Metabolite M14 + H2O → Donepezil Metabolite M9 + D-glucuronate  (cytosol)
   Genes: 1125651.3.2277_56.peg

78. Etravarine Dihydroxylated Glucuronide beta-glucuronidase
   Etravarine Dihydroxylated Glucuronide + H2O → Etravarine Dihydroxylated (M4, M5, M6) + D-glucuronate + H+  (cytosol)
   Genes: 1125651.3.2277_56.peg

79. Dihydroxyvoriconazole Glucuronide beta-glucuronidase
   Dihydroxyvoriconazole Glucuronide + H2O → Dihydroxyvoriconazole + D-glucuronate + H+  (cytosol)
   Genes: 1125651.3.2277_56.peg

80. Dextrorphan O-Glucuronide beta-glucuronidase
   Dextrorphan O-Glucuronide + H2O → Dextrorphan + D-glucuronate + H+  (cytosol)
   Genes: 1125651.3.2277_56.peg

81. Efavirenz Glucuronide beta-glucuronidase
   Efavirenz Glucuronide + H2O → Efavirenz + D-glucuronate + H+  (cytosol)
   Genes: 1125651.3.2277_56.peg

82. Eltrombopag Glucuronide (M2) beta-glucuronidase
   Eltrombopag Glucuronide (M2) + H2O → Eltrombopag + D-glucuronate + H+  (cytosol)
   Genes: 1125651.3.2277_56.peg

83. Eltrombopag M4 (Glucuronide Conjugate) beta-glucuronidase
   Eltrombopag M4 (Glucuronide Conjugate) + H2O → D-glucuronate + H+ + Sb_Y (Intermediate Of M4)  (cytosol)
   Genes: 1125651.3.2277_56.peg

84. Estradiol-17-glucuronide beta-glucuronidase
   17beta-estradiol 3-glucosiduronic acid + H2O → Estradiol c + D-glucuronate + H+  (cytosol)
   Genes: 1125651.3.2277_56.peg

85. Estriol-16-glucuronide beta-glucuronidase
   16-Glucuronide-estriol + H2O → Estriol c + D-glucuronate + H+  (cytosol)
   Genes: 1125651.3.2277_56.peg

86. Estrone-3-glucuronide beta-glucuronidase
   estrone 3-glucosiduronic acid + H2O → Estrone cytosol + D-glucuronate + H+  (cytosol)
   Genes: 1125651.3.2277_56.peg

87. Ezetimibe Glucuronide beta-glucuronidase
   Ezetimibe Glucuronide + H2O → Ezetimibe + D-glucuronate  (cytosol)
   Genes: 1125651.3.2277_56.peg

88. Cytosine Deaminase (5-Fluorocytosine)
   5-Fluorocytosine + H2O + H+ → 5-Fluorouracil + Ammonium  (cytosol)
   Genes: 1125651.3.850.peg

89. Cytosine Deaminase (5-Fluorocytosine), periplasmatic
   5-Fluorocytosine + H2O + H+ → 5-Fluorouracil + Ammonium  (periplasm)

90. fluvstatin-glucuronide beta-glucuronidase
   fluvstatin-glucuronide + H2O → fluvastatin + D-glucuronate  (cytosol)
   Genes: 1125651.3.2277_56.peg

91. des-isopropyl-dihydro-fluvastatin-tetranor-glucuronide beta-glucuronidase
   des-isopropyl-dihydro-fluvastatin-tetranor-glucuronide + H2O → des-isopropyl-dihydro-fluvastatin-tetranor + D-glucuronate  (cytosol)
   Genes: 1125651.3.2277_56.peg

92. Galantamine Glucuronide beta-glucuronidase
   Galantamine Glucuronide + H2O → D-glucuronate + Galantamine  (cytosol)
   Genes: 1125651.3.2277_56.peg

93. Gemfibrozil 1-O-Beta-Glucuronide beta-glucuronidase
   Gemfibrozil 1-O-Beta-Glucuronide + H2O → D-glucuronate + Gemfibrozil + H+  (cytosol)
   Genes: 1125651.3.2277_56.peg

94. M3 Glucuronide beta-glucuronidase
   M3 Glucuronide + H2O → D-glucuronate + Gemfibrozil M3 (Benzoic Acid Metabolite) + H+  (cytosol)
   Genes: 1125651.3.2277_56.peg

95. M2 Glucuronide beta-glucuronidase
   M2 Glucuronide + H2O → D-glucuronate + Gemfibrozil M2 (Benzyl Alcohol Metabolite) + H+  (cytosol)
   Genes: 1125651.3.2277_56.peg

96. M1 Glucuronide beta-glucuronidase
   M1 Glucuronide + H2O → D-glucuronate + Gemfibrozil M1 (4-Ring Hydroxylated Metabolite) + H+  (cytosol)
   Genes: 1125651.3.2277_56.peg

97. glucuronide-thiomethyl-acetaminophen conjugate beta-glucuronidase
   glucuronide-thiomethyl-acetaminophen conjugate + H2O → D-glucuronate + thiomethyl-conjugate-acetaminophen  (cytosol)
   Genes: 1125651.3.2277_56.peg

98. H+/K+ Gastric/Non-Gastric P-ATPase And ABC ATPase, periplasmatic, EC 3.6.3.10, 3.6.3.12
   ATP [cytosol] + H2O [cytosol] + potassium [periplasm] → ADP [cytosol] + H+ [periplasm] + potassium [cytosol] + phosphate [cytosol]

99. Hesperetin 3 7-Diglucuronide beta-glucuronidase
   H2O + Hesperetin 3,7-Diglucuronide → D-glucuronate + Hesperetin 7-O-Glucuronide (Aglycone Of Hesperidin)  (cytosol)
   Genes: 1125651.3.2277_56.peg

100. Hesperetin 7-O-Glucuronide (Aglycone Of Hesperidin) beta-glucuronidase
   H2O + Hesperetin 7-O-Glucuronide (Aglycone Of Hesperidin) → D-glucuronate + Hesperetin  (cytosol)
   Genes: 1125651.3.2277_56.peg

101. Hesperetin 3 7-Diglucuronide beta-glucuronidase
   H2O + Hesperetin 3,7-Diglucuronide → D-glucuronate + Hesperetin 3-O-Glucuronide (Aglycone Of Hesperidin)  (cytosol)
   Genes: 1125651.3.2277_56.peg

102. Hesperetin 3-O-Glucuronide (Aglycone Of Hesperidin) beta-glucuronidase
   H2O + Hesperetin 3-O-Glucuronide (Aglycone Of Hesperidin) → D-glucuronate + Hesperetin  (cytosol)
   Genes: 1125651.3.2277_56.peg

103. Hesperetin 3-O-Glucuronide 7-Sulfate beta-glucuronidase
   H2O + Hesperetin 3-O-Glucuronide 7-Sulfate → D-glucuronate + H+ + Hesperetin 7-O-Sulfate  (cytosol)
   Genes: 1125651.3.2277_56.peg

104. Hesperetin 7-O-Glucuronide 3-Sulfate beta-glucuronidase
   H2O + Hesperetin 7-O-Glucuronide 3-Sulfate → D-glucuronate + H+ + Hesperetin 3-O-Sulfate  (cytosol)
   Genes: 1125651.3.2277_56.peg

105. ibuprofen acyl glucuronide beta-glucuronidase
   H2O + ibuprofen acyl glucuronide → D-glucuronate + H+ + ibuprofen-S  (cytosol)
   Genes: 1125651.3.2277_56.peg

106. Indomethacin Glucuronide beta-glucuronidase
   H2O + Indomethacin Glucuronide → D-glucuronate + H+ + Indomethacin  (cytosol)
   Genes: 1125651.3.2277_56.peg

107. Indanyl Glucuronide M1 beta-glucuronidase
   H2O + Indanyl Glucuronide M1 → D-glucuronate + H+ + Indinavir  (cytosol)
   Genes: 1125651.3.2277_56.peg

108. 5-aminosalicylic acid acetylation
   Acetyl-CoA + Isoniazid ⇌ N-Acetylisoniazid + CoA  (cytosol)
   Genes: 1125651.3.2092_48.peg

109. Isosorbide 5-Mononitrate 2-Beta-D-Glucuronide beta-glucuronidase
   H2O + Isosorbide 5-Mononitrate 2-Beta-D-Glucuronide → D-glucuronate + Isosorbide 5-Mononitrate  (cytosol)
   Genes: 1125651.3.2277_56.peg

110. Ketoprofen Glucuronide beta-glucuronidase
   H2O + Ketoprofen Glucuronide → D-glucuronate + H+ + Ketoprofen (2-(3-Benzoylphenyl)Propionic Acid)  (cytosol)
   Genes: 1125651.3.2277_56.peg

111. Losartan-N1-glucuronide beta-glucuronidase
   H2O + Losartan-N1-glucuronide → D-glucuronate + H+ + Losartan  (cytosol)
   Genes: 1125651.3.2277_56.peg

112. Losartan-M4 (glucuronide derivative) beta-glucuronidase
   H2O + Losartan-M4 (glucuronide derivative) → D-glucuronate + H+ + Losartan-E3174/ losartan-M6  (cytosol)
   Genes: 1125651.3.2277_56.peg

113. Losartan-N2-glucuronide / Losartan-M7 beta-glucuronidase
   H2O + Losartan-N2-glucuronide / Losartan-M7 → D-glucuronate + H+ + Losartan  (cytosol)
   Genes: 1125651.3.2277_56.peg

114. Midazolam-glucuronide beta-glucuronidase
   H2O + Midazolam-Glucuronide → D-glucuronate + H+ + Midazolam  (cytosol)
   Genes: 1125651.3.2277_56.peg

115. Midazolam Glucuronide beta-glucuronidase
   H2O + Midazolam Glucuronide → D-glucuronate + Midazolam  (cytosol)
   Genes: 1125651.3.2277_56.peg

116. Misonidazole Glucuronide beta-glucuronidase
   H2O + Misonidazole Glucuronide → D-glucuronate + Misonidazole  (cytosol)
   Genes: 1125651.3.2277_56.peg

117. Morphine 3-Glucuronide beta-glucuronidase
   H2O + Morphine 3-Glucuronide → D-glucuronate + H+ + Morphine  (cytosol)
   Genes: 1125651.3.2277_56.peg

118. Morphine 6-Glucuronide beta-glucuronidase
   H2O + Morphine 6-Glucuronide → D-glucuronate + H+ + Morphine  (cytosol)
   Genes: 1125651.3.2277_56.peg

119. Metronidazole Beta-D-Glucuronide beta-glucuronidase
   H2O + Metronidazole Beta-D-Glucuronide → D-glucuronate + Metronidazole  (cytosol)
   Genes: 1125651.3.2277_56.peg

120. Nisoldipine (M5) Glucuronide beta-glucuronidase
   H2O + Nisoldipine (M5) Glucuronide → D-glucuronate + H+ + Nisoldipine (M5)  (cytosol)
   Genes: 1125651.3.2277_56.peg

121. Norverapamil Glucuronide beta-glucuronidase
   H2O + H+ + Norverapamil Glucuronide → D-glucuronate + Norverapamil  (cytosol)
   Genes: 1125651.3.2277_56.peg

122. beta-glucuronidase reaction product export Norverapamil, periplasmatic
   Norverapamil [cytosol] → Norverapamil [periplasm]

123. Nitrazepam Microbiota nitroreduction, periplasmatic
   3 H+ [periplasm] + 3 NADPH [cytosol] + Nitrazepam, Benzalin, Neozepam [periplasm] ⇌ 7-Amino Nitrozepam [periplasm] + 2 H2O [periplasm] + 3 NADP+ [cytosol]

124. N-Hydroxylated Phenacetin Glucuronide beta-glucuronidase
   N-Hydroxylated Phenacetin Glucuronide + H2O → N-Hydroxylated Phenacetin + D-glucuronate  (cytosol)
   Genes: 1125651.3.2277_56.peg

125. O-Desmethylepigalantamine Glucuronide beta-glucuronidase
   H2O + O-Desmethylepigalantamine Glucuronide → D-glucuronate + O-Desmethylepigalantamine  (cytosol)
   Genes: 1125651.3.2277_56.peg

126. O-Desmethylgalantamine Glucuronide beta-glucuronidase
   H2O + O-Desmethylgalantamine Glucuronide → D-glucuronate + O-Desmethylgalantamine  (cytosol)
   Genes: 1125651.3.2277_56.peg

127. Etravarine Monohydroxylated Glucuronide (M7) beta-glucuronidase
   H2O + Etravarine Monohydroxylated Glucuronide (M7) → D-glucuronate + H+ + Etravarine Monohydroxylated (M1, M2, M3)  (cytosol)
   Genes: 1125651.3.2277_56.peg

128. Phenobarbital O-Glucuronide beta-glucuronidase
   H2O + Phenobarbital O-Glucuronide → D-glucuronate + P-Hydroxyphenobarbital  (cytosol)
   Genes: 1125651.3.2277_56.peg

129. 3-(3-Hydroxyphenyl)Propionate Glucuronide beta-glucuronidase
   H2O + 3-(3-Hydroxyphenyl)Propionate Glucuronide → D-glucuronate + p-hydroxyphenylpropionic acid  (cytosol)
   Genes: 1125651.3.2277_56.peg

130. Phenacetin Glucuronide beta-glucuronidase
   H2O + Phenacetin Glucuronide → N-Hydroxylated Phenacetin + D-glucuronate  (cytosol)
   Genes: 1125651.3.2277_56.peg

131. Probenecid Acyl Beta-D-Glucuronide beta-glucuronidase
   H2O + Probenecid Acyl Beta-D-Glucuronide → D-glucuronate + H+ + Probenecid  (cytosol)
   Genes: 1125651.3.2277_56.peg

132. Prontosil Glucuronide beta-glucuronidase
   H2O + Prontosil Glucuronide → D-glucuronate + Prontosil  (cytosol)
   Genes: 1125651.3.2277_56.peg

133. Propranolol Glucuronide beta-glucuronidase
   H2O + Propranolol Glucuronide → D-glucuronate + Propranolol  (cytosol)
   Genes: 1125651.3.2277_56.peg

134. Paroxetine Mii Glucuronide beta-glucuronidase
   H2O + Paroxetine Mii Glucuronide → D-glucuronate + H+ + Paroxetine Mii  (cytosol)
   Genes: 1125651.3.2277_56.peg

135. Paroxetine Mi Glucuronide beta-glucuronidase
   H2O + Paroxetine Mi Glucuronide → D-glucuronate + H+ + Paroxetine Mi  (cytosol)
   Genes: 1125651.3.2277_56.peg

136. pitavastatin-glucuronide beta-glucuronidase
   2 H2O + pitavastatin-glucuronide → 2 D-glucuronate + 2 H+ + pitavastatin  (cytosol)
   Genes: 1125651.3.2277_56.peg

137. pravastatin glucuronide beta-glucuronidase
   H2O + pravastatin glucuronide → D-glucuronate + pravastatin  (cytosol)
   Genes: 1125651.3.2277_56.peg

138. Lactam N-Glucuronide Of R406 beta-glucuronidase
   H2O + Lactam N-Glucuronide Of R406 → D-glucuronate + H+ + R406  (cytosol)
   Genes: 1125651.3.2277_56.peg

139. Glucuronide R529 beta-glucuronidase
   H2O + Glucuronide R529 → D-glucuronate + H+ + R529  (cytosol)
   Genes: 1125651.3.2277_56.peg

140. Regorafenib-glucuronide beta-glucuronidase
   H2O + regorafenib-N-ß-glucuronide → D-glucuronate + H+ + Regorafenib  (cytosol)
   Genes: 1125651.3.2277_56.peg

141. Repaglinide Acyl-Beta-D-Glucuronide beta-glucuronidase
   H2O + Repaglinide Acyl-Beta-D-Glucuronide → D-glucuronate + H+ + Repaglinide  (cytosol)
   Genes: 1125651.3.2277_56.peg

142. SKF 104557 Carbamyl Glucuronide beta-glucuronidase
   H2O + SKF 104557 Carbamyl Glucuronide → CO2 + D-glucuronate + H+ + SKF 104557 (N-Despropyl Ropinirole)  (cytosol)
   Genes: 1125651.3.2277_56.peg

143. SKF 96990 Glucuronide beta-glucuronidase
   H2O + SKF 96990 Glucuronide → D-glucuronate + SKF 96990  (cytosol)
   Genes: 1125651.3.2277_56.peg

144. SKF 89124 Glucuronide beta-glucuronidase
   H2O + SKF 89124 Glucuronide → D-glucuronate + Hydroxy Ropinirole  (cytosol)
   Genes: 1125651.3.2277_56.peg

145. rosuvastatin-glucuronide beta-glucuronidase
   2 H2O + rosuvastatin-glucuronide → 2 D-glucuronate + 2 H+ + rosuvastatin  (cytosol)
   Genes: 1125651.3.2277_56.peg

146. R-6-Hydroxywarfarin Glucuronate beta-glucuronidase
   R-6-Hydroxywarfarin Glucuronate + H2O → R-6-Hydroxywarfarin + D-glucuronate + 2 H+  (cytosol)
   Genes: 1125651.3.2277_56.peg

147. R-7-Hydroxy Warfarin Glucuronate beta-glucuronidase
   R-7-Hydroxy Warfarin Glucuronate + H2O → R-7-Hydroxywarfarin + D-glucuronate + 2 H+  (cytosol)
   Genes: 1125651.3.2277_56.peg

148. R-8-Hydroxywarfarin Glucuronate beta-glucuronidase
   R-8-Hydroxywarfarin Glucuronate + H2O → R-8-Hydroxywarfarin + D-glucuronate + 2 H+  (cytosol)
   Genes: 1125651.3.2277_56.peg

149. SCH 488128 beta-glucuronidase
   H2O + SCH 488128 → Ezetimibe + D-glucuronate  (cytosol)
   Genes: 1125651.3.2277_56.peg

150. SCH 57871 Glucuronide beta-glucuronidase
   H2O + SCH 57871 Glucuronide → D-glucuronate + SCH 57871  (cytosol)
   Genes: 1125651.3.2277_56.peg

151. Selenate reductase (2-demethylmenaquinone), periplasmatic
   2-Demethylmenaquinol 8 [cytosol] + selenate [periplasm] → 2-Demethylmenaquinone 8 [cytosol] + H2O [periplasm] + selenite [periplasm]

152. Selenate reductase (Menaquinol), periplasmatic
   Menaquinol 8 [cytosol] + selenate [periplasm] → H2O [periplasm] + Menaquinone 8 [cytosol] + selenite [periplasm]

153. Nw 1689 Acyl Glucuronide beta-glucuronidase
   H2O + Nw 1689 Acyl Glucuronide → D-glucuronate + H+ + Nw 1689 (N-Dealkylated Safinamide)  (cytosol)
   Genes: 1125651.3.2277_56.peg

154. Sulfathiazole Glucuronide beta-glucuronidase
   H2O + Sulfathiazole Glucuronide → D-glucuronate + Sulfathiazole  (cytosol)
   Genes: 1125651.3.2277_56.peg

155. simvastatin-acyl-glucuronide beta-glucuronidase
   H2O + simvastatin-acyl-glucuronide → D-glucuronate + H+ + simvastatin dihydroxy acid form  (cytosol)
   Genes: 1125651.3.2277_56.peg

156. 2-Sulfamoylacetylphenol Glucuronide beta-glucuronidase
   H2O + 2-Sulfamoylacetylphenol Glucuronide → D-glucuronate + H+ + 2-Sulfamoylacetylphenol  (cytosol)
   Genes: 1125651.3.2277_56.peg

157. SN38 glucuronide beta-glucuronidase
   H2O + SN38 glucuronide → D-glucuronate + H+ + SN-38  (cytosol)
   Genes: 1125651.3.2277_56.peg

158. Sulfinpyrazone Glucuronide beta-glucuronidase
   H2O + Sulfinpyrazone Glucuronide → D-glucuronate + Sulfinpyrazone  (cytosol)
   Genes: 1125651.3.2277_56.peg

159. Sulfinpyrazone Sulfone Glucuronide beta-glucuronidase
   H2O + Sulfinpyrazone Sulfone Glucuronide → D-glucuronate + Sulfinpyrazone Sulfone  (cytosol)
   Genes: 1125651.3.2277_56.peg

160. Sitagliptin M3 (Ether Glucuronide Conjugate Of A Hydroxylated Derivative) beta-glucuronidase
   H2O + Sitagliptin M3 (Ether Glucuronide Conjugate Of A Hydroxylated Derivative) → D-glucuronate + Sitagliptin  (cytosol)
   Genes: 1125651.3.2277_56.peg

161. Sitagliptin M4 (N-Carbomyl Glucuronide Conjugate) beta-glucuronidase
   H2O + H+ + Sitagliptin M4 (N-Carbomyl Glucuronide Conjugate) → CO2 + D-glucuronate + Sitagliptin  (cytosol)
   Genes: 1125651.3.2277_56.peg

162. S-4-Hydroxywarfarin Glucuronate beta-glucuronidase
   S-4-Hydroxywarfarin Glucuronate + H2O → S-4-Hydroxywarfarin + D-glucuronate + 2 H+  (cytosol)
   Genes: 1125651.3.2277_56.peg

163. S-6-Hydroxywarfarin Glucuronate beta-glucuronidase
   S-6-Hydroxywarfarin Glucuronate + H2O → S-6-Hydroxywarfarin + D-glucuronate + 2 H+  (cytosol)
   Genes: 1125651.3.2277_56.peg

164. N-(2-Methyl-3-Chlorophenyl)-Anthranilic Acid beta-glucuronidase
   H2O + N-(2-Methyl-3-Chlorophenyl)-Anthranilic Acid → D-glucuronate + H+ + Tolfenamic Acid  (cytosol)
   Genes: 1125651.3.2277_56.peg

165. Troglitazone Glucuronide beta-glucuronidase
   H2O + Troglitazone Glucuronide → D-glucuronate + Troglitazone  (cytosol)
   Genes: 1125651.3.2277_56.peg

166. NAD(P) transhydrogenase, periplasmatic, EC 1.6.1.1
   2 H+ [periplasm] + NADH [cytosol] + NADP+ [cytosol] → 2 H+ [cytosol] + NAD+ [cytosol] + NADPH [cytosol]

167. N-(2-Hydroxymethyl-3-Chlorophenyl)-Anthranilic Acid beta-glucuronidase
   H2O + N-(2-Hydroxymethyl-3-Chlorophenyl)-Anthranilic Acid → D-glucuronate + H+ + Tolfenamic Acid 2  (cytosol)
   Genes: 1125651.3.2277_56.peg

168. N-(2-Hydroxymethyl-3-Chloro-4-Hydroxyphenyl)-Anthranilic Acid beta-glucuronidase
   H2O + N-(2-Hydroxymethyl-3-Chloro-4-Hydroxyphenyl)-Anthranilic Acid → D-glucuronate + H+ + Tolfenamic Acid 2A  (cytosol)
   Genes: 1125651.3.2277_56.peg

169. N-(2-Formyl-3-Chlorophenyl) Anthranilic Acid beta-glucuronidase
   H2O + N-(2-Formyl-3-Chlorophenyl) Anthranilic Acid → D-glucuronate + H+ + Tolfenamic Acid 3  (cytosol)
   Genes: 1125651.3.2277_56.peg

170. Tolfenamic Acid M4A beta-glucuronidase
   H2O + Tolfenamic Acid M4A → D-glucuronate + H+ + Tolfenamic Acid 1A  (cytosol)
   Genes: 1125651.3.2277_56.peg

171. N-(2-Methyl-3- Chloro-4-Hydroxyphenyl)-Anthranilic Acid beta-glucuronidase
   H2O + N-(2-Methyl-3- Chloro-4-Hydroxyphenyl)-Anthranilic Acid → D-glucuronate + H+ + Tolfenamic Acid 1A  (cytosol)
   Genes: 1125651.3.2277_56.peg

172. Tolfenamic Acid M5A beta-glucuronidase
   H2O + Tolfenamic Acid M5A → D-glucuronate + Tolfenamic Acid 1B  (cytosol)
   Genes: 1125651.3.2277_56.peg

173. Tolfenamic Acid M5B beta-glucuronidase
   H2O + Tolfenamic Acid M5B → D-glucuronate + N-(2-Methyl-3-Chloro-5-Hydroxyphenyl)-Anthranilic Acid  (cytosol)
   Genes: 1125651.3.2277_56.peg

174. N-(2-Methyl-3-Chloro-5-Hydroxyphenyl)-Anthranilic Acid beta-glucuronidase
   H2O + N-(2-Methyl-3-Chloro-5-Hydroxyphenyl)-Anthranilic Acid → D-glucuronate + H+ + Tolfenamic Acid 1B  (cytosol)
   Genes: 1125651.3.2277_56.peg

175. N-(2-Carboxy-3-Chlorophenyl)-Anthranilic Acid beta-glucuronidase
   H2O + N-(2-Carboxy-3-Chlorophenyl)-Anthranilic Acid → D-glucuronate + H+ + Tolfenamic Acid 4  (cytosol)
   Genes: 1125651.3.2277_56.peg

176. N-(2-Methyl-3-Chloro-4-Metoxyphenyl)-Anthranilic Acid beta-glucuronidase
   H2O + N-(2-Methyl-3-Chloro-4-Metoxyphenyl)-Anthranilic Acid → D-glucuronate + H+ + Tolfenamic Acid 1X  (cytosol)
   Genes: 1125651.3.2277_56.peg

177. Telmisartan Glucuronide beta-glucuronidase
   H2O + Telmisartan Glucuronide → D-glucuronate + H+ + Telmisartan  (cytosol)
   Genes: 1125651.3.2277_56.peg

178. Tolcapone N-Acetyl Amino Glucuronide beta-glucuronidase
   H2O + Tolcapone N-Acetyl Amino Glucuronide → D-glucuronate + Tolcapone N-Acetyl Amino Metabolite  (cytosol)
   Genes: 1125651.3.2277_56.peg

179. Tolcapone Amine Glucuronide beta-glucuronidase
   H2O + Tolcapone Amine Glucuronide → D-glucuronate + Tolcapone Amine Derivative  (cytosol)
   Genes: 1125651.3.2277_56.peg

180. Tolcapone 3-Beta-D-Glucuronide beta-glucuronidase
   H2O + Tolcapone 3-Beta-D-Glucuronide → D-glucuronate + Tolcapone  (cytosol)
   Genes: 1125651.3.2277_56.peg

181. Tempol 1-O-Glucuronide And 4-O-Glucoside beta-glucuronidase
   H2O + Tempol 1-O-Glucuronide And 4-O-Glucoside → D-glucuronate + H+ + Tempol 4-O-Glucoside  (cytosol)
   Genes: 1125651.3.2277_56.peg

182. Tempol 4-O-Glucuronide beta-glucuronidase
   H2O + Tempol 4-O-Glucuronide → D-glucuronate + H+ + Tempol Hydroxylamine  (cytosol)
   Genes: 1125651.3.2277_56.peg

183. thiomethyl-sulphoxide-acetaminophen-glucuronide beta-glucuronidase
   H2O + thiomethyl-sulphoxide-acetaminophen-glucuronide → D-glucuronate + thiomethyl-sulphoxide-conjugate-acetaminophen  (cytosol)
   Genes: 1125651.3.2277_56.peg

184. Eltrombopag M3 (Glucuronide Conjugate) beta-glucuronidase
   2 S-Adenosyl-L-homocysteine + Eltrombopag M3 (Glucuronide Conjugate) + 4 H+ + 2 NADH → 2 S-Adenosyl-L-methionine + D-glucuronate + 2 NAD+ + Sb-611855 (Intermediate Of M3)  (cytosol)
   Genes: 1125651.3.2277_56.peg

185. glucuronide-conjugate of 3-methoxy-acetaminophen beta-glucuronidase
   S-Adenosyl-L-methionine + glucuronide-conjugate of 3-methoxy-acetaminophen + H2O → 3-methoxy-acetaminophen + S-Adenosyl-L-homocysteine + D-glucuronate + H+  (cytosol)
   Genes: 1125651.3.2277_56.peg

Genes: 1125651.3.2277_56.peg, 1125651.3.2814_36.peg, 1125651.3.2092_48.peg, 1125651.3.850.peg

Subsystem: Drug metabolism